One subsystem of SRR9206512.asm1 (Gibbons-Lab/2021_microbiome_course_data), a genome-scale metabolic model of an organism or community that the file does not name: 44 reactions and 32 genes.
The model file names no subsystems; reactions are grouped by the subsystem or pathway that their identifiers have in BiGG, VMH, KEGG or MetaCyc, so a group may be only a fragment of its pathway.

1. 3-hydroxyacyl-[acyl-carrier-protein] dehydratase (n-C8:0), EC 2.3.1.-, 2.3.1.85, 2.3.1.86, 4.2.1.58, 4.2.1.59, 4.2.1.61
   (R)-3-Hydroxyoctanoyl-[acyl-carrier protein] -> H2O + Trans-Oct-2-enoyl-[acyl-carrier protein]  (cytosol)
   Genes: k141_21_10

2. Enoyl-[acyl-carrier-protein] reductase (NADH) (n-C8:0), EC 2.3.1.-
   H+ + NADH + Trans-Oct-2-enoyl-[acyl-carrier protein] -> NAD+ + Octanoyl-ACP (n-C8:0ACP)  (cytosol)
   Genes: k141_92_282

3. Fatty-acyl-ACP hydrolase, EC 3.1.2.21
   H2O + Octanoyl-ACP (n-C8:0ACP) -> Acyl carrier protein + H+ + Octanoate (n-C8:0)  (cytosol)

4. Acyl-[acyl-carrier-protein] synthetase  (n-C14:1), EC 6.2.1.20
   Acyl carrier protein + ATP + Tetradecenoate (n-C14:1) -> AMP + Diphosphate + Cis-tetradec-7-enoyl-[acyl-carrier protein] (n-C14:1)  (cytosol)
   Genes: k141_220_68 or k141_40_74 or (k141_220_68 and k141_31_19)

5. Acyl-[acyl-carrier-protein] synthetase  (n-C16:1)
   Acyl carrier protein + ATP + Hexadecenoate (n-C16:1) -> AMP + Cis-hexadec-9-enoyl-[acyl-carrier protein] (n-C16:1) + Diphosphate  (cytosol)
   Genes: k141_220_68 or k141_40_74 or (k141_220_68 and k141_31_19)

6. Acyl-[acyl-carrier-protein] synthetase  (n-C12:0), EC 6.2.1.
   Acyl carrier protein + ATP + Dodecanoate (n-C12:0) -> AMP + Dodecanoyl-ACP (n-C12:0ACP) + Diphosphate  (cytosol)
   Genes: k141_220_68 or k141_40_74 or (k141_220_68 and k141_31_19)

7. Acyl-[acyl-carrier-protein] synthetase  (n-C8:0), EC 6.2.1.
   Acyl carrier protein + ATP + Octanoate (n-C8:0) -> AMP + Octanoyl-ACP (n-C8:0ACP) + Diphosphate  (cytosol)
   Genes: k141_220_68 or k141_40_74 or (k141_220_68 and k141_31_19)

8. D-alanine-D-alanine ligase (reversible), EC 6.3.2.4
   2 D-Alanine + ATP <-> ADP + D-Alanyl-D-alanine + H+ + Phosphate  (cytosol)
   Genes: k141_112_6

9. UDP-N-acetylmuramoyl-L-alanyl-D-glutamyl-meso-2,6-diaminopimeloyl-D-alanyl-D-alanine synthetase, EC 6.3.2.10
   D-Alanyl-D-alanine + ATP + UDP-N-acetylmuramoyl-L-alanyl-D-gamma-glutamyl-meso-2,6-diaminopimelate -> ADP + H+ + Phosphate + UDP-N-acetylmuramoyl-L-alanyl-D-glutamyl-meso-2,6-diaminopimeloyl-D-alanyl-D-alanine  (cytosol)
   Genes: k141_112_49

10. Phospho-N-acetylmuramoyl-pentapeptide-transferase (meso-2,6-diaminopimelate), EC 2.7.8.13
   Undecaprenyl phosphate + UDP-N-acetylmuramoyl-L-alanyl-D-glutamyl-meso-2,6-diaminopimeloyl-D-alanyl-D-alanine -> Undecaprenyl-diphospho-N-acetylmuramoyl-L-alanyl-D-glutamyl-meso-2,6-diaminopimeloyl-D-alanyl-D-alanine + UMP  (cytosol)
   Genes: k141_212_9

11. UDP-N-acetylglucosamine-N-acetylmuramyl-(pentapeptide)pyrophosphoryl-undecaprenol N-acetylglucosamine transferase, EC 2.4.1.227
   UDP-N-acetyl-D-glucosamine + Undecaprenyl-diphospho-N-acetylmuramoyl-L-alanyl-D-glutamyl-meso-2,6-diaminopimeloyl-D-alanyl-D-alanine -> H+ + Undecaprenyl-diphospho-N-acetylmuramoyl-(N-acetylglucosamine)-L-ala-D-glu-meso-2,6-diaminopimeloyl-D-ala-D-ala + UDP  (cytosol)
   Genes: k141_212_6

12. Fatty-acid-CoA ligase (decanoate transport via vectoral Co-A coupling)
   ATP [cytosol] + CoA [cytosol] + Decanoate (n-C10:0) [periplasm] + H+ [periplasm] -> AMP [cytosol] + Decanoyl-CoA (n-C10:0CoA) [cytosol] + H+ [cytosol] + Diphosphate [cytosol]
   Genes: k141_113_88 or k141_130_50 or k141_194_100 or k141_40_74

13. Fatty-acid-CoA thioesterase (decanoate), EC 3.1.2.2
   Decanoyl-CoA (n-C10:0CoA) + H2O -> CoA + Decanoate (n-C10:0) + H+  (cytosol)

14. Fatty-acid-CoA ligase (dodecanoate transport via vectoral Co-A coupling)
   ATP [cytosol] + CoA [cytosol] + Dodecanoate (n-C12:0) [periplasm] + H+ [periplasm] -> AMP [cytosol] + Dodecanoyl-CoA (n-C12:0CoA) [cytosol] + H+ [cytosol] + Diphosphate [cytosol]
   Genes: k141_113_88 or k141_130_50 or k141_194_100 or k141_40_74

15. Fatty-acid-CoA thioesterase (dodecanoate), EC 3.1.2.2
   Dodecanoyl-CoA (n-C12:0CoA) + H2O -> CoA + Dodecanoate (n-C12:0) + H+  (cytosol)

16. Fatty-acid-CoA ligase (tetradecanoate transport via vectoral Co-A coupling)
   ATP [cytosol] + CoA [cytosol] + H+ [periplasm] + Tetradecanoate (n-C14:0) [periplasm] -> AMP [cytosol] + H+ [cytosol] + Diphosphate [cytosol] + Tetradecanoyl-CoA (n-C14:0CoA) [cytosol]
   Genes: k141_113_88 or k141_130_50 or k141_194_100 or k141_40_74

17. Fatty-acid-CoA thioesterase (tetradecanoate), EC 3.1.2.2
   H2O + Tetradecanoyl-CoA (n-C14:0CoA) -> CoA + H+ + Tetradecanoate (n-C14:0)  (cytosol)

18. Fatty-acid-CoA ligase (tetradecenoate transport via vectoral Co-A coupling)
   ATP [cytosol] + CoA [cytosol] + H+ [periplasm] + Tetradecenoate (n-C14:1) [periplasm] -> AMP [cytosol] + H+ [cytosol] + Diphosphate [cytosol] + Tetradecenoyl-CoA (n-C14:1CoA) [cytosol]
   Genes: k141_113_88 or k141_130_50 or k141_194_100 or k141_40_74

19. Fatty-acid-CoA thioesterase (tetradecenoate)
   H2O + Tetradecenoyl-CoA (n-C14:1CoA) -> CoA + H+ + Tetradecenoate (n-C14:1)  (cytosol)

20. Fatty-acid-CoA ligase (hexadecanoate transport via vectoral Co-A coupling)
   ATP [cytosol] + CoA [cytosol] + H+ [periplasm] + Hexadecanoate (n-C16:0) [periplasm] -> AMP [cytosol] + H+ [cytosol] + Palmitoyl-CoA (n-C16:0CoA) [cytosol] + Diphosphate [cytosol]
   Genes: k141_113_88 or k141_130_50 or k141_194_100 or k141_40_74

21. Fatty-acid-CoA thioesterase (hexadecanoate), EC 3.1.2.2, 3.1.2.22
   H2O + Palmitoyl-CoA (n-C16:0CoA) -> CoA + H+ + Hexadecanoate (n-C16:0)  (cytosol)

22. Fatty-acid-CoA ligase (hexadecenoate transport via vectoral Co-A coupling)
   ATP [cytosol] + CoA [cytosol] + H+ [periplasm] + Hexadecenoate (n-C16:1) [periplasm] -> AMP [cytosol] + H+ [cytosol] + Hexadecenoyl-CoA (n-C16:1CoA) [cytosol] + Diphosphate [cytosol]
   Genes: k141_113_88 or k141_130_50 or k141_194_100 or k141_40_74

23. Fatty-acid-CoA thioesterase (hexadecenoate)
   H2O + Hexadecenoyl-CoA (n-C16:1CoA) -> CoA + H+ + Hexadecenoate (n-C16:1)  (cytosol)

24. Fatty-acid-CoA ligase (octadecanoate transport via vectoral Co-A coupling)
   ATP [cytosol] + CoA [cytosol] + H+ [periplasm] + Octadecanoate (n-C18:0) [periplasm] -> AMP [cytosol] + H+ [cytosol] + Diphosphate [cytosol] + Stearoyl-CoA (n-C18:0CoA) [cytosol]
   Genes: k141_113_88 or k141_130_50 or k141_194_100 or k141_40_74

25. Fatty-acid-CoA thioesterase (octadecanoate), EC 3.1.2.2
   H2O + Stearoyl-CoA (n-C18:0CoA) -> CoA + H+ + Octadecanoate (n-C18:0)  (cytosol)

26. Fatty-acid-CoA ligase (octadecenoate transport via vectoral Co-A coupling)
   ATP [cytosol] + CoA [cytosol] + H+ [periplasm] + Octadecenoate (n-C18:1) [periplasm] -> AMP [cytosol] + H+ [cytosol] + Octadecenoyl-CoA (n-C18:1CoA) [cytosol] + Diphosphate [cytosol]
   Genes: k141_113_88 or k141_130_50 or k141_194_100 or k141_40_74

27. Fatty-acid-CoA thioesterase (octadecenoate)
   H2O + Octadecenoyl-CoA (n-C18:1CoA) -> CoA + H+ + Octadecenoate (n-C18:1)  (cytosol)

28. Fatty-acid-CoA ligase (hexanoate transport via vectoral Co-A coupling)
   ATP [cytosol] + CoA [cytosol] + H+ [periplasm] + Hexanoate (n-C6:0) [periplasm] -> AMP [cytosol] + H+ [cytosol] + Hexanoyl-CoA (n-C6:0CoA) [cytosol] + Diphosphate [cytosol]
   Genes: k141_113_88 or k141_130_50 or k141_194_100 or k141_40_74

29. Fatty-acid-CoA ligase (octanoate transport via vectoral Co-A coupling)
   ATP [cytosol] + CoA [cytosol] + H+ [periplasm] + Octanoate (n-C8:0) [periplasm] -> AMP [cytosol] + H+ [cytosol] + Octanoyl-CoA (n-C8:0CoA) [cytosol] + Diphosphate [cytosol]
   Genes: k141_113_88 or k141_130_50 or k141_194_100 or k141_40_74

30. Glucosamine-1-phosphate N-acetyltransferase, EC 2.3.1.157, 2.3.1.4
   Acetyl-CoA + D-Glucosamine 1-phosphate -> N-Acetyl-D-glucosamine 1-phosphate + CoA + H+  (cytosol)
   Genes: k141_110_124 or k141_156_55 or k141_181_12 or k141_92_162

31. UDP-N-acetylglucosamine diphosphorylase, EC 2.7.7.23
   N-Acetyl-D-glucosamine 1-phosphate + H+ + UTP -> Diphosphate + UDP-N-acetyl-D-glucosamine  (cytosol)
   Genes: k141_110_124 or k141_156_55 or k141_181_12 or k141_92_162

32. UDP-N-acetylglucosamine 1-carboxyvinyltransferase, EC 2.5.1.7
   Phosphoenolpyruvate + UDP-N-acetyl-D-glucosamine -> Phosphate + UDP-N-acetyl-3-O-(1-carboxyvinyl)-D-glucosamine  (cytosol)
   Genes: k141_116_36

33. UDP-N-acetylenolpyruvoylglucosamine reductase, EC 1.3.1.98
   H+ + NADPH + UDP-N-acetyl-3-O-(1-carboxyvinyl)-D-glucosamine -> NADP+ + UDP-N-acetylmuramate  (cytosol)
   Genes: k141_110_12

34. UDP-N-acetylmuramoyl-L-alanine synthetase, EC 6.3.2.8
   L-Alanine + ATP + UDP-N-acetylmuramate -> ADP + H+ + Phosphate + UDP-N-acetylmuramoyl-L-alanine  (cytosol)
   Genes: k141_212_5 or k141_212_8

35. UDP-N-acetylmuramoyl-L-alanyl-D-glutamate synthetase, EC 6.3.2.9
   ATP + D-Glutamate + UDP-N-acetylmuramoyl-L-alanine -> ADP + H+ + Phosphate + UDP-N-acetylmuramoyl-L-alanyl-D-glutamate  (cytosol)
   Genes: k141_212_8

36. UDP-N-acetylmuramoyl-L-alanyl-D-glutamyl-meso-2,6-diaminopimelate synthetase, EC 6.3.2.13
   Meso-2,6-Diaminoheptanedioate + ATP + UDP-N-acetylmuramoyl-L-alanyl-D-glutamate -> ADP + H+ + Phosphate + UDP-N-acetylmuramoyl-L-alanyl-D-gamma-glutamyl-meso-2,6-diaminopimelate  (cytosol)
   Genes: k141_212_10

37. UTP-glucose-1-phosphate uridylyltransferase (irreversible), EC 2.7.7.64, 2.7.7.9
   D-Glucose 1-phosphate + H+ + UTP -> Diphosphate + UDPglucose  (cytosol)
   Genes: k141_181_3 or k141_92_162

38. Glutamine-fructose-6-phosphate transaminase, EC 2.6.1.16
   D-Fructose 6-phosphate + L-Glutamine -> D-Glucosamine 6-phosphate + L-Glutamate  (cytosol)
   Genes: k141_43_10

39. Phosphoglucosamine mutase, EC 5.4.2.10
   D-Glucosamine 1-phosphate <-> D-Glucosamine 6-phosphate  (cytosol)
   Genes: k141_70_102 or k141_92_291

40. Glutamate racemase, EC 5.1.1.3
   D-Glutamate <-> L-Glutamate  (cytosol)
   Genes: k141_130_91

41. Mannose-1-phosphate guanylyltransferase (GDP), EC 2.7.7.22
   GDP + H+ + D-Mannose 1-phosphate -> GDP-D-mannose + Phosphate  (cytosol)
   Genes: k141_169_61 or k141_181_18 or k141_194_99

42. Myo-inositol 1-phosphatase, EC 3.1.3.25
   H2O + 1D-myo-Inositol 1-phosphate -> Myo-Inositol + Phosphate  (cytosol)
   Genes: k141_194_133

43. Undecaprenyl-diphosphatase
   H2O + Undecaprenyl diphosphate -> H+ + Phosphate + Undecaprenyl phosphate  (cytosol)
   Genes: k141_124_24 or k141_177_97

44. Undecaprenyl-diphosphatase (periplasm)
   H2O + Undecaprenyl diphosphate -> H+ + Phosphate + Undecaprenyl phosphate  (extracellular space)
   Genes: k141_177_97

Genes: k141_21_10, k141_220_68, k141_40_74, k141_31_19, k141_112_6, k141_92_282, k141_113_88, k141_130_50, k141_194_100, k141_110_124, k141_156_55, k141_181_12, k141_92_162, k141_181_3, k141_43_10, k141_130_91, k141_169_61, k141_181_18, k141_194_99, k141_194_133, k141_212_9, k141_70_102, k141_92_291, k141_212_10, k141_116_36, k141_212_6, k141_212_8, k141_212_5, k141_110_12, k141_124_24, k141_177_97, k141_112_49

Subsystem: Cell Envelope Biosynthesis